GCA_013393365.1 (dienerlab/2026_strain_course): UTP and CTP de novo biosynthesis
Organism: an organism or community that the file does not name
17 reactions and 3 genes.

reaction | equation | compartment | EC | gene rule | PMID
rxn00107_c0: ATP:2'-deoxy-5-hydroxymethylcytidine-5'-diphosphate phosphotransferase | ATP + 2'-Deoxy-5-hydroxymethylcytidine-5'-diphosphate <-> ADP + 2'-Deoxy-5-hydroxymethylcytidine-5'-triphosphate | cytosol | 2.7.4.6 | - | -
rxn00117_c0: ATP:UDP phosphotransferase | ATP + UDP <-> ADP + UTP | cytosol | 2.7.4.6 | - | -
rxn00410_c0: UTP:ammonia ligase(ADP-forming) | NH3 + ATP + UTP -> Phosphate + 2 H+ + ADP + CTP | cytosol | 6.3.4.2 | AP022321_1_1567 | -
rxn00409_c0: ATP:CDP phosphotransferase | ATP + CDP <-> ADP + CTP | cytosol | 2.7.4.6 | - | -
rxn00412_c0: UTP:L-glutamine amido-ligase (ADP-forming) | H2O + ATP + L-Glutamine + UTP -> Phosphate + 2 H+ + ADP + L-Glutamate + CTP | cytosol | 6.3.4.2 | AP022321_1_1567 | -
rxn00119_c0: ATP:UMP phosphotransferase | H+ + ATP + UMP <-> ADP + UDP | cytosol | 2.7.4.22, 2.7.4.14 | AP022321_1_957 or AP022321_1_985 | -
rxn00237_c0: ATP:GDP phosphotransferase | ATP + GDP <-> ADP + GTP | cytosol | 2.7.4.6 | - | -
rxn00238_c0: ATP:nucleoside-diphosphate phosphotransferase | ATP + NDP <-> ADP + NTP | cytosol | 2.7.4.6 | - | -
rxn00364_c0: ATP:CMP phosphotransferase | H+ + ATP + CMP -> ADP + CDP | cytosol | 2.7.4.22, 2.7.4.14 | AP022321_1_957 or AP022321_1_985 | -
rxn00515_c0: ATP:IDP phosphotransferase | ATP + IDP <-> ADP + ITP | cytosol | 2.7.4.6 | - | -
rxn00839_c0: ATP:dADP phosphotransferase | ATP + dADP <-> ADP + dATP | cytosol | 2.7.4.6 | - | -
rxn01219_c0: ATP:dCMP phosphotransferase | H+ + ATP + dCMP <-> ADP + dCDP | cytosol | 2.7.4.22, 2.7.4.14 | AP022321_1_957 or AP022321_1_985 | -
rxn01673_c0: ATP:dCDP phosphotransferase | ATP + dCDP <-> ADP + dCTP | cytosol | 2.7.4.6 | - | -
rxn01353_c0: ATP:dGDP phosphotransferase | ATP + dGDP <-> ADP + dGTP | cytosol | 2.7.4.6 | - | -
rxn01512_c0: ATP:dTDP phosphotransferase | ATP + dTDP <-> ADP + TTP | cytosol | 2.7.4.6 | - | -
rxn01678_c0: ATP:dUDP phosphotransferase | ATP + dUDP <-> ADP + dUTP | cytosol | 2.7.4.6 | - | -
rxn02517_c0: ATP:dIDP phosphotransferase | ATP + dIDP <-> ADP + dITP | cytosol | 2.7.4.6 | - | -